AGORA2 Bifidobacterium longum subsp longum 35B: Glycolysis/gluconeogenesis
Organism: Bifidobacterium longum subsp longum 35B
27 reactions and 36 genes.

1. alpha-D-Hexose 1-phosphate 1,6-phosphomutase (AHPPM)
   alpha-D-Hexose 1-phosphate ⇌ alpha-D-Hexose 6-phosphate  (cytosol)
   Genes: WP_007057352.1

2. alcohol dehydrogenase (ethanol) (ALCD2x), EC 1.1.1.1, 1.1.1.71
   Ethanol + NAD+ ⇌ Acetaldehyde + H+ + NADH  (cytosol)
   Genes: (HMPREF1314_RS04765 or WP_007057609.1 or HMPREF1314_RS02185 or WP_007052607.1) or (HMPREF1314_RS02185 or WP_007057609.1 or HMPREF1314_RS04765 or WP_007052607.1)

3. Aldehyde Dehydrogenase (Acetaldehyde, NAD) (ALDD2x), EC 1.2.1.3, 1.2.1.5
   Acetaldehyde + H2O + NAD+ → Acetate + 2 H+ + NADH  (cytosol)
   Genes: WP_007057656.1 or HMPREF1314_RS01760

4. Enolase (ENO), EC 4.2.1.11
   D-Glycerate 2-phosphate ⇌ H2O + Phosphoenolpyruvate  (cytosol)
   Genes: 1161904.3.1335_3.peg

5. Pyruvate Kinase (PYK), EC 2.7.1.40
   ADP + H+ + Phosphoenolpyruvate → ATP + Pyruvate  (cytosol)
   Genes: 1161904.3.1015_36.peg

6. L-Lactate Dehydrogenase (LDH_L), EC 1.1.1.27
   L-lactate + NAD+ ⇌ H+ + NADH + Pyruvate  (cytosol)
   Genes: (HMPREF1314_RS08325 or HMPREF1314_RS00460 or WP_007052533.1) or (WP_007052533.1 or HMPREF1314_RS08325 or HMPREF1314_RS00460)

7. fructose-1-phosphate kinase (FRUK), EC 2.7.1.56
   ATP + D-Fructose 1-phosphate → ADP + D-Fructose 1,6-bisphosphate + H+  (cytosol)
   Genes: HMPREF1314_RS01965 or WP_007057651.1

8. Fructose-Bisphosphate Aldolase (FBA), EC 4.1.2.13
   D-Fructose 1,6-bisphosphate ⇌ Dihydroxyacetone phosphate + Glyceraldehyde 3-phosphate  (cytosol)
   Genes: 1161904.3.1917_5.peg

9. Triose-Phosphate Isomerase (TPI), EC 5.3.1.1
   Dihydroxyacetone phosphate ⇌ Glyceraldehyde 3-phosphate  (cytosol)
   Genes: 1161904.3.114_45.peg

10. Glyceraldehyde-3-Phosphate Dehydrogenase (GAPD), EC 1.2.1.12, 1.2.1.59
   Glyceraldehyde 3-phosphate + NAD+ + phosphate ⇌ 3-Phospho-D-glyceroyl phosphate + H+ + NADH  (cytosol)
   Genes: 1161904.3.1084_11.peg

11. Acylphosphatase (ACYP), EC 3.6.1.7
   3-Phospho-D-glyceroyl phosphate + H2O → 3-Phospho-D-glycerate + H+ + phosphate  (cytosol)
   Genes: HMPREF1314_RS0110835

12. D-Glycerate-3-phosphate phosphohydrolase (GLY3PPH)
   3-Phospho-D-glycerate + H2O → D-glycerate + phosphate  (cytosol)
   Genes: HMPREF1314_RS03620

13. D-Glyceraldehyde:NAD+ Oxidoreductase Ec:1.2.1.3 (r0392)
   D-Glyceraldehyde + H2O + NAD+ ⇌ D-glycerate + 2 H+ + NADH  (cytosol)
   Genes: HMPREF1314_RS01760 or WP_007057656.1

14. Phosphoglycerate Kinase (PGK), EC 2.7.2.3
   3-Phospho-D-glycerate + ATP ⇌ 3-Phospho-D-glyceroyl phosphate + ADP  (cytosol)
   Genes: 1161904.3.115_30.peg

15. Phosphoglycerate Mutase (PGM), EC 5.4.2.1, 5.4.2.11, 5.4.2.12
   D-Glycerate 2-phosphate ⇌ 3-Phospho-D-glycerate  (cytosol)
   Genes: 1161904.3.1599_33.peg or 1161904.3.218_33.peg

16. aldose 1-epimerase (glucose), reversible (GALM1r), EC 5.1.3.3
   beta D-glucose ⇌ D-glucose  (cytosol)
   Genes: WP_007057264.1 or HMPREF1314_RS00970 or WP_007054437.1

17. Hexokinase (D-Glucose:ATP) (HEX1), EC 2.7.1.1, 2.7.1.2
   ATP + D-glucose → ADP + D-Glucose 6-phosphate + H+  (cytosol)
   Genes: WP_007052404.1

18. alpha-D-Glucose 6-phosphate ketol-isomerase (G6PI), EC 5.3.1.9
   D-Glucose 6-phosphate ⇌ beta-D-glucose 6-phosphate  (cytosol)
   Genes: WP_007057834.1 or HMPREF1314_RS00260

19. beta-D-Glucose 6-phosphate ketol-isomerase (G6PI3), EC 5.3.1.9
   beta-D-glucose 6-phosphate ⇌ D-Fructose 6-phosphate  (cytosol)
   Genes: WP_007057834.1 or HMPREF1314_RS00260

20. Phosphofructokinase (PFK), EC 2.7.1.11
   ATP + D-Fructose 6-phosphate → ADP + D-Fructose 1,6-bisphosphate + H+  (cytosol)

21. Glucose-6-Phosphate Isomerase (PGI), EC 5.3.1.9
   D-Glucose 6-phosphate ⇌ D-Fructose 6-phosphate  (cytosol)
   Genes: 1161904.3.2089_27.peg

22. phosphoglucomutase (PGMT2), EC 5.4.2.2
   beta D-Glucose 1-phosphate ⇌ beta-D-glucose 6-phosphate  (cytosol)
   Genes: WP_007057352.1 or WP_007057352.1

23. Phosphoglucomutase (PGMT), EC 5.4.2.2, 5.4.2.5, 5.4.2.8
   D-Glucose 1-phosphate ⇌ D-Glucose 6-phosphate  (cytosol)
   Genes: (HMPREF1314_RS09105 or HMPREF1314_RS03835) or WP_007057352.1

24. glucose-1-phosphate adenylyltransferase (GLGC), EC 2.7.7.27
   ATP + D-Glucose 1-phosphate + H+ → ADP alpha-D-glucoside(2-) + Diphosphate  (cytosol)
   Genes: unknown gene and (HMPREF1314_RS04450 or WP_007052151.1)

25. ATPD-glucose 6-phosphotransferase (HEXb), EC 2.7.1.1
   ATP + beta D-glucose → ADP + beta-D-glucose 6-phosphate + H+  (cytosol)
   Genes: WP_007052404.1

26. pyruvate dehydrogenase (dihydrolipoamide dehydrogenase) (PDHc), EC 1.8.1.4
   dihydrolipoamide + NAD+ → H+ + lipoamide + NADH  (cytosol)
   Genes: (HMPREF1314_RS07915 or WP_007056878.1) or HMPREF1314_RS09120

27. Phosphofructokinase (PFK_2), EC 2.7.1.11
   ATP + D-Tagatose 6-phosphate → ADP + H+ + D-Tagatose 1,6-biphosphate  (cytosol)
   Genes: HMPREF1314_RS01965 or WP_007057651.1

Genes: HMPREF1314_RS0110835, WP_007057352.1, HMPREF1314_RS04765, WP_007057609.1, HMPREF1314_RS02185, WP_007052607.1, WP_007057656.1, HMPREF1314_RS01760, 1161904.3.1335_3.peg, 1161904.3.1917_5.peg, HMPREF1314_RS01965, WP_007057651.1, WP_007057834.1, HMPREF1314_RS00260, WP_007057264.1, HMPREF1314_RS00970, WP_007054437.1, 1161904.3.1084_11.peg, HMPREF1314_RS04450, WP_007052151.1, HMPREF1314_RS03620, WP_007052404.1, HMPREF1314_RS08325, HMPREF1314_RS00460, WP_007052533.1, HMPREF1314_RS07915, WP_007056878.1, HMPREF1314_RS09120, 1161904.3.2089_27.peg, 1161904.3.115_30.peg, 1161904.3.1599_33.peg, 1161904.3.218_33.peg, HMPREF1314_RS09105, HMPREF1314_RS03835, 1161904.3.1015_36.peg, 1161904.3.114_45.peg